Path2Models BMID000000142293: Ascorbate and aldarate metabolism
Organism: Streptococcus pneumoniae gamPNI0373
6 reactions and 11 genes.
The model assigns no subsystems; reactions are grouped by the KEGG pathway of their KEGG reaction, so a group may be only a fragment of its pathway. Arrows are two-way because the pipeline did not curate directions.

reaction | equation | compartment | EC | gene rule | PMID
MNXR4588_i: L-ribulose-5-phosphate 4-epimerase | D-xylulose 5-phosphate(2-) ⇌ L-ribulose 5-phosphate(2-) | intracellular | 5.1.3.4 | HMPREF1038_02028 | -
MNXR5347_i: L-ribulose-5-phosphate 3-epimerase | L-xylulose 5-phosphate(2-) ⇌ L-ribulose 5-phosphate(2-) | intracellular | 5.-.-.-, 5.1.3.1, 5.1.3.22 | HMPREF1038_02029 | -
MNXR24865_i: UDP-glucose:NAD+ 6-oxidoreductase | H2O + UDP-D-glucose(2-) + 2 NAD(+) ⇌ 3 H(+) + 2 NADH(2-) + UDP-alpha-D-glucuronate(3-) | intracellular | 1.1.1.22 | HMPREF1038_00215 or HMPREF1038_00406 | -
MNXR60472_i: R07671 | ascorbate + Protein N(pi)-phospho-L-histidine ⇌ Protein histidine + L-ascorbate-6-phosphate | intracellular | 2.7.1.69 | HMPREF1038_02031 or HMPREF1038_02032 or HMPREF1038_02033 or HMPREF1038_02145 or HMPREF1038_02146 | -
MNXR30752_i: R07677 | H2O + L-ascorbate-6-phosphate ⇌ H(+) + 3-dehydro-L-gulonate 6-phosphate | intracellular | 3.1.1.- | HMPREF1038_02026 | -
MNXR3177_i: 3-dehydro-L-gulonate-6-phosphate carboxy-lyase | H(+) + 3-dehydro-L-gulonate 6-phosphate ⇌ L-xylulose 5-phosphate(2-) + CO(2) | intracellular | 4.1.1.85 | HMPREF1038_02030 | -

Genes: HMPREF1038_02030, HMPREF1038_02028, HMPREF1038_02029, HMPREF1038_00215, HMPREF1038_00406, HMPREF1038_02031, HMPREF1038_02032, HMPREF1038_02033, HMPREF1038_02145, HMPREF1038_02146, HMPREF1038_02026